Fatty acid synthesis in an organism or community that the file does not name
Subsystem of P1_F7 (Mvgnu/glyclact), a genome-scale metabolic model of an organism or community that the file does not name. It holds 4 reactions and 9 genes.
The model file names no subsystems; reactions are grouped by the subsystem or pathway that their identifiers have in BiGG, VMH, KEGG or MetaCyc, so a group may be only a fragment of its pathway.

1. Fatty acid biosynthesis (n-C14:1) (FASC141ACP)
   Dodecanoyl-ACP (n-C12:0ACP) + 2 H+ + Malonyl-[acyl-carrier protein] + NADPH → Acyl carrier protein + CO2 + H2O + NADP+ + Cis-tetradec-7-enoyl-[acyl-carrier protein] (n-C14:1)  (cytosol)
   Genes: GPOEDKCD_00227 or GPOEDKCD_02963

2. B-ketoacyl synthetase (octadecanoate) (KAS13), EC 2.3.1.41
   Acetyl-CoA + 23 H+ + 8 Malonyl CoA + 16 NADPH → 8 CO2 + 9 CoA + 7 H2O + 16 NADP+ + Octadecanoate (n-C18:0)  (cytosol)
   Genes: (GPOEDKCD_01485 and GPOEDKCD_01758 and GPOEDKCD_01759 and GPOEDKCD_02495 and GPOEDKCD_04071) or (GPOEDKCD_01758 and GPOEDKCD_01759 and GPOEDKCD_02450 and GPOEDKCD_02495 and GPOEDKCD_02496)

3. B-ketoacyl synthetase (n-C18:1) (KAS17)
   Acetyl-CoA + 22 H+ + 8 Malonyl CoA + 15 NADPH → 8 CO2 + 9 CoA + 7 H2O + 15 NADP+ + Octadecenoate (n-C18:1)  (cytosol)
   Genes: (GPOEDKCD_01485 and GPOEDKCD_01758 and GPOEDKCD_01759 and GPOEDKCD_02495 and GPOEDKCD_04071) or (GPOEDKCD_01758 and GPOEDKCD_01759 and GPOEDKCD_02450 and GPOEDKCD_02495 and GPOEDKCD_02496)

4. B-ketoacyl synthetase (n-C16:1) (KAS7)
   Acetyl-CoA + 19 H+ + 7 Malonyl CoA + 13 NADPH → 7 CO2 + 8 CoA + 6 H2O + Hexadecenoate (n-C16:1) + 13 NADP+  (cytosol)
   Genes: (GPOEDKCD_01485 and GPOEDKCD_01758 and GPOEDKCD_01759 and GPOEDKCD_02495 and GPOEDKCD_04071) or (GPOEDKCD_01758 and GPOEDKCD_01759 and GPOEDKCD_02450 and GPOEDKCD_02495 and GPOEDKCD_02496)

Genes: GPOEDKCD_00227, GPOEDKCD_02963, GPOEDKCD_01485, GPOEDKCD_01758, GPOEDKCD_01759, GPOEDKCD_02495, GPOEDKCD_04071, GPOEDKCD_02450, GPOEDKCD_02496